A KEGG organism pathway
Organism: Pandoraea sp. XJJ-1 (Prokaryotes > Bacteria > Betaproteobacteria > Pandoraea)
Derived from the reference map by orthology, which does not show that the pathway is active here.
Only part of this genome's gene assignments is listed here.

Reaction sequence 1
Step 1: L-Aspartate => 4-Phospho-L-aspartate. ATP + L-Aspartate <=> ADP + 4-Phospho-L-aspartate (R00480, EC 2.7.2.4). Catalysed by aspartate kinase: OYT13_08865.
Step 2: 4-Phospho-L-aspartate => L-Aspartate 4-semialdehyde. L-Aspartate 4-semialdehyde + Orthophosphate + NADP+ <=> 4-Phospho-L-aspartate + NADPH + H+ (R02291, EC 1.2.1.11). Catalysed by aspartate-semialdehyde dehydrogenase: asd (OYT13_08720).
Step 3: L-Aspartate 4-semialdehyde => (2S,4S)-4-Hydroxy-2,3,4,5-tetrahydrodipicolinate. L-Aspartate 4-semialdehyde + Pyruvate <=> (2S,4S)-4-Hydroxy-2,3,4,5-tetrahydrodipicolinate + H2O (R10147, EC 4.3.3.7). Catalysed by 4-hydroxy-tetrahydrodipicolinate synthase: OYT13_05320.
Step 4: (2S,4S)-4-Hydroxy-2,3,4,5-tetrahydrodipicolinate => 2,3,4,5-Tetrahydrodipicolinate. 2,3,4,5-Tetrahydrodipicolinate + NAD+ + H2O <=> (2S,4S)-4-Hydroxy-2,3,4,5-tetrahydrodipicolinate + NADH + H+ (R04198, EC 1.17.1.8). Catalysed by 4-hydroxy-tetrahydrodipicolinate reductase: dapB (OYT13_21810). Alternatively: 2,3,4,5-Tetrahydrodipicolinate + NADP+ + H2O <=> (2S,4S)-4-Hydroxy-2,3,4,5-tetrahydrodipicolinate + NADPH + H+ (R04199, EC 1.17.1.8). Catalysed by 4-hydroxy-tetrahydrodipicolinate reductase: dapB.
Step 5: 2,3,4,5-Tetrahydrodipicolinate => N-Succinyl-2-L-amino-6-oxoheptanedioate. Succinyl-CoA + 2,3,4,5-Tetrahydrodipicolinate + H2O <=> CoA + N-Succinyl-2-L-amino-6-oxoheptanedioate (R04365, EC 2.3.1.117). Catalysed by 2,3,4,5-tetrahydropyridine-2,6-dicarboxylate N-succinyltransferase: dapD (OYT13_10080).
Step 6: N-Succinyl-2-L-amino-6-oxoheptanedioate => N-Succinyl-LL-2,6-diaminoheptanedioate. N-Succinyl-LL-2,6-diaminoheptanedioate + 2-Oxoglutarate <=> N-Succinyl-2-L-amino-6-oxoheptanedioate + L-Glutamate (R04475, EC 2.6.1.17). Catalysed by N-succinyldiaminopimelate aminotransferase: dapC (OYT13_10085).
Step 7: N-Succinyl-LL-2,6-diaminoheptanedioate => LL-2,6-Diaminoheptanedioate. N-Succinyl-LL-2,6-diaminoheptanedioate + H2O <=> Succinate + LL-2,6-Diaminoheptanedioate (R02734, EC 3.5.1.18). Catalysed by succinyl-diaminopimelate desuccinylase: dapE (OYT13_10070).
Step 8: LL-2,6-Diaminoheptanedioate <=> meso-2,6-Diaminoheptanedioate (R02735, EC 5.1.1.7). Catalysed by diaminopimelate epimerase: dapF (OYT13_00945).
Step 9: meso-2,6-Diaminoheptanedioate => L-Lysine. meso-2,6-Diaminoheptanedioate <=> L-Lysine + CO2 (R00451, EC 4.1.1.20). Catalysed by diaminopimelate decarboxylase: lysA (OYT13_23020).

Reaction sequence 2 (genes listed for only part of it)
Step 1: Pyruvate => (S)-2-Acetolactate. (S)-2-Acetolactate + CO2 <=> 2 Pyruvate (R00226, EC 2.2.1.6). Catalysed by acetolactate synthase I/III small subunit: ilvN (OYT13_14450).
Step 2: (S)-2-Acetolactate <=> 3-Hydroxy-3-methyl-2-oxobutanoic acid (R05071, EC 1.1.1.86). Catalysed by ketol-acid reductoisomerase: ilvC (OYT13_14445).
Step 3: 3-Hydroxy-3-methyl-2-oxobutanoic acid => (R)-2,3-Dihydroxy-3-methylbutanoate. (R)-2,3-Dihydroxy-3-methylbutanoate + NADP+ <=> 3-Hydroxy-3-methyl-2-oxobutanoic acid + NADPH + H+ (R04440, EC 1.1.1.86). Catalysed by ketol-acid reductoisomerase: ilvC.
* Alternative to steps 2-3: (S)-2-Acetolactate => (R)-2,3-Dihydroxy-3-methylbutanoate. (R)-2,3-Dihydroxy-3-methylbutanoate + NADP+ <=> (S)-2-Acetolactate + NADPH + H+ (R04439, EC 1.1.1.86). Catalysed by ketol-acid reductoisomerase: ilvC.
Step 4: (R)-2,3-Dihydroxy-3-methylbutanoate => 3-Methyl-2-oxobutanoic acid. (R)-2,3-Dihydroxy-3-methylbutanoate <=> 3-Methyl-2-oxobutanoic acid + H2O (R04441, EC 4.2.1.9). Catalysed by dihydroxy-acid dehydratase: ilvD (OYT13_05480), ilvD (OYT13_05485).
Step 5: 3-Methyl-2-oxobutanoic acid <=> L-Valine. Reaction R01214.
Step 6: New starting compound: 2-Oxobutanoate => (S)-2-Aceto-2-hydroxybutanoate. Pyruvate + 2-Oxobutanoate <=> (S)-2-Aceto-2-hydroxybutanoate + CO2 (R08648, EC 2.2.1.6). Catalysed by acetolactate synthase I/III small subunit: ilvN.
Step 7: (S)-2-Aceto-2-hydroxybutanoate <=> (R)-3-Hydroxy-3-methyl-2-oxopentanoate (R05069, EC 1.1.1.86). Catalysed by ketol-acid reductoisomerase: ilvC.
Step 8: (R)-3-Hydroxy-3-methyl-2-oxopentanoate => (R)-2,3-Dihydroxy-3-methylpentanoate. (R)-2,3-Dihydroxy-3-methylpentanoate + NADP+ <=> (R)-3-Hydroxy-3-methyl-2-oxopentanoate + NADPH + H+ (R05068, EC 1.1.1.86). Catalysed by ketol-acid reductoisomerase: ilvC.
Step 9: (R)-2,3-Dihydroxy-3-methylpentanoate => (S)-3-Methyl-2-oxopentanoic acid. (R)-2,3-Dihydroxy-3-methylpentanoate <=> (S)-3-Methyl-2-oxopentanoic acid + H2O (R05070, EC 4.2.1.9). Catalysed by dihydroxy-acid dehydratase: ilvD.
Step 10: (S)-3-Methyl-2-oxopentanoic acid <=> L-Isoleucine. Reaction R02199.

Reaction sequence 3
Step 1: 5-Phospho-alpha-D-ribose 1-diphosphate => 1-(5-Phospho-D-ribosyl)-ATP. 1-(5-Phospho-D-ribosyl)-ATP + Diphosphate <=> ATP + 5-Phospho-alpha-D-ribose 1-diphosphate (R01071, EC 2.4.2.17). Catalysed by ATP phosphoribosyltransferase: hisG (OYT13_22855).
Step 2: 1-(5-Phospho-D-ribosyl)-ATP => Phosphoribosyl-AMP. 1-(5-Phospho-D-ribosyl)-ATP + H2O <=> Phosphoribosyl-AMP + Diphosphate (R04035, EC 3.6.1.31). Catalysed by phosphoribosyl-ATP pyrophosphohydrolase: OYT13_22805.
Step 3: Phosphoribosyl-AMP => 5-(5-Phospho-D-ribosylaminoformimino)-1-(5-phosphoribosyl)-imidazole-4-carboxamide. Phosphoribosyl-AMP + H2O <=> 5-(5-Phospho-D-ribosylaminoformimino)-1-(5-phosphoribosyl)-imidazole-4-carboxamide (R04037, EC 3.5.4.19). Catalysed by phosphoribosyl-AMP cyclohydrolase: hisI (OYT13_22810).
Step 4: 5-(5-Phospho-D-ribosylaminoformimino)-1-(5-phosphoribosyl)-imidazole-4-carboxamide <=> N-(5'-Phospho-D-1'-ribulosylformimino)-5-amino-1-(5''-phospho-D-ribosyl)-4-imidazolecarboxamide (R04640, EC 5.3.1.16). Catalysed by phosphoribosylformimino-5-aminoimidazole carboxamide ribotide isomerase: hisA (OYT13_22820).
Step 5: N-(5'-Phospho-D-1'-ribulosylformimino)-5-amino-1-(5''-phospho-D-ribosyl)-4-imidazolecarboxamide => D-erythro-1-(Imidazol-4-yl)glycerol 3-phosphate. N-(5'-Phospho-D-1'-ribulosylformimino)-5-amino-1-(5''-phospho-D-ribosyl)-4-imidazolecarboxamide + L-Glutamine <=> D-erythro-1-(Imidazol-4-yl)glycerol 3-phosphate + 1-(5'-Phosphoribosyl)-5-amino-4-imidazolecarboxamide + L-Glutamate (R04558, EC 4.3.2.10). Catalysed by imidazole glycerol-phosphate synthase subunit HisF: hisF (OYT13_22815); imidazole glycerol-phosphate synthase subunit HisH: hisH (OYT13_22825).
Step 6: D-erythro-1-(Imidazol-4-yl)glycerol 3-phosphate => 3-(Imidazol-4-yl)-2-oxopropyl phosphate. D-erythro-1-(Imidazol-4-yl)glycerol 3-phosphate <=> 3-(Imidazol-4-yl)-2-oxopropyl phosphate + H2O (R03457, EC 4.2.1.19). Catalysed by imidazoleglycerol-phosphate dehydratase: hisB (OYT13_22835).
Step 7: 3-(Imidazol-4-yl)-2-oxopropyl phosphate => L-Histidinol phosphate. L-Histidinol phosphate + 2-Oxoglutarate <=> 3-(Imidazol-4-yl)-2-oxopropyl phosphate + L-Glutamate (R03243, EC 2.6.1.9). Catalysed by histidinol-phosphate aminotransferase: hisC (OYT13_08785), hisC (OYT13_22840).
Step 8: L-Histidinol phosphate => L-Histidinol. L-Histidinol phosphate + H2O <=> L-Histidinol + Orthophosphate (R03013, EC 3.1.3.15). Catalysed by histidinol-phosphatase: hisN (OYT13_07035).
Step 9: L-Histidinol => L-Histidinal. L-Histidinol + NAD+ <=> L-Histidinal + NADH + H+ (R03012, EC 1.1.1.23). Catalysed by histidinol dehydrogenase: hisD (OYT13_22850).
Step 10: L-Histidinal => L-Histidine. L-Histidinal + H2O + NAD+ <=> L-Histidine + NADH + H+ (R01163, EC 1.1.1.23). Catalysed by histidinol dehydrogenase: hisD.

Reaction sequence 4
Step 1: Glycerone phosphate <=> D-Glyceraldehyde 3-phosphate. D-Glyceraldehyde 3-phosphate <=> Glycerone phosphate (R01015, EC 5.3.1.1). Catalysed by triosephosphate isomerase (TIM): tpiA (OYT13_08455).
Step 2: D-Glyceraldehyde 3-phosphate <=> 3-Phospho-D-glyceroyl phosphate. D-Glyceraldehyde 3-phosphate + Orthophosphate + NAD+ <=> 3-Phospho-D-glyceroyl phosphate + NADH + H+ (R01061, EC 1.2.1.12). Catalysed by glyceraldehyde 3-phosphate dehydrogenase (phosphorylating): gap (OYT13_21825).
Step 3: 3-Phospho-D-glyceroyl phosphate <=> 3-Phospho-D-glycerate. ATP + 3-Phospho-D-glycerate <=> ADP + 3-Phospho-D-glyceroyl phosphate (R01512, EC 2.7.2.3). Catalysed by phosphoglycerate kinase: OYT13_18085.
Step 4: 3-Phospho-D-glycerate <=> 2-Phospho-D-glycerate. 2-Phospho-D-glycerate <=> 3-Phospho-D-glycerate (R01518, EC 5.4.2.11). Catalysed by 2,3-bisphosphoglycerate-dependent phosphoglycerate mutase: gpmA (OYT13_02285).
Step 5: 2-Phospho-D-glycerate <=> Phosphoenolpyruvate. 2-Phospho-D-glycerate <=> Phosphoenolpyruvate + H2O (R00658, EC 4.2.1.11). Catalysed by enolase 1/2/3: eno (OYT13_08330).
Step 6: Phosphoenolpyruvate => Pyruvate. ATP + Pyruvate <=> ADP + Phosphoenolpyruvate (R00200, EC 2.7.1.40). Catalysed by pyruvate kinase: pyk (OYT13_18080).

Reaction sequence 5 (genes listed for only part of it)
Step 1: L-Glutamate => N-Acetyl-L-glutamate. Acetyl-CoA + L-Glutamate <=> CoA + N-Acetyl-L-glutamate (R00259, EC 2.3.1.1). Catalysed by glutamate N-acetyltransferase / amino-acid N-acetyltransferase: argJ (OYT13_22120); amino-acid N-acetyltransferase: argA (OYT13_09650).
Step 2: N-Acetyl-L-glutamate => N-Acetyl-L-glutamate 5-phosphate. ATP + N-Acetyl-L-glutamate <=> ADP + N-Acetyl-L-glutamate 5-phosphate (R02649, EC 2.7.2.8). Catalysed by acetylglutamate kinase: argB (OYT13_01020).
Step 3: N-Acetyl-L-glutamate 5-phosphate => N-Acetyl-L-glutamate 5-semialdehyde. N-Acetyl-L-glutamate 5-semialdehyde + Orthophosphate + NADP+ <=> N-Acetyl-L-glutamate 5-phosphate + NADPH + H+ (R03443, EC 1.2.1.38). Catalysed by N-acetyl-gamma-glutamyl-phosphate reductase: argC (OYT13_03575), argC (OYT13_03865).
Step 4: N-Acetyl-L-glutamate 5-semialdehyde => N-Acetylornithine. Reaction R02283.
Step 5: N-Acetylornithine => L-Ornithine. N-Acetylornithine + H2O <=> Acetate + L-Ornithine (R00669, EC 3.5.1.16). Catalysed by acetylornithine deacetylase: argE (OYT13_13415). Alternatively: N-Acetylornithine + L-Glutamate <=> L-Ornithine + N-Acetyl-L-glutamate (R02282, EC 2.3.1.35). Catalysed by glutamate N-acetyltransferase / amino-acid N-acetyltransferase: argJ.

Reaction sequence 6
Step 1: D-Fructose 6-phosphate + D-Glyceraldehyde 3-phosphate <=> D-Erythrose 4-phosphate + D-Xylulose 5-phosphate (R01067, EC 2.2.1.1). Catalysed by transketolase: tkt (OYT13_21830).
Step 2: D-Erythrose 4-phosphate + D-Fructose 6-phosphate <=> Sedoheptulose 7-phosphate + D-Glyceraldehyde 3-phosphate. Sedoheptulose 7-phosphate + D-Glyceraldehyde 3-phosphate <=> D-Erythrose 4-phosphate + D-Fructose 6-phosphate (R08575, EC 2.2.1.2). Catalysed by transaldolase: tal (OYT13_09630).
Step 3: Sedoheptulose 7-phosphate + D-Glyceraldehyde 3-phosphate <=> D-Ribose 5-phosphate + D-Xylulose 5-phosphate (R01641, EC 2.2.1.1). Catalysed by transketolase: tkt.
Step 4: D-Xylulose 5-phosphate <=> D-Ribulose 5-phosphate. D-Ribulose 5-phosphate <=> D-Xylulose 5-phosphate (R01529, EC 5.1.3.1). Catalysed by ribulose-phosphate 3-epimerase: rpe (OYT13_22325).
Step 5: D-Ribulose 5-phosphate <=> D-Ribose 5-phosphate. D-Ribose 5-phosphate <=> D-Ribulose 5-phosphate (R01056, EC 5.3.1.6). Catalysed by ribose 5-phosphate isomerase A: rpiA (OYT13_09635).

Reaction sequence 7 (genes listed for only part of it)
Step 1: Chorismate => Anthranilate. Chorismate + Ammonia <=> Anthranilate + Pyruvate + H2O (R00985, EC 4.1.3.27). Catalysed by anthranilate synthase component I: trpE (OYT13_22335). Alternatively: Chorismate + L-Glutamine <=> Anthranilate + Pyruvate + L-Glutamate (R00986, EC 4.1.3.27). Catalysed by anthranilate synthase component I: trpE.
Step 2: Anthranilate => N-(5-Phospho-D-ribosyl)anthranilate. Reaction R01073.
Step 3: N-(5-Phospho-D-ribosyl)anthranilate => 1-(2-Carboxyphenylamino)-1-deoxy-D-ribulose 5-phosphate. Reaction R03509.
Step 4: 1-(2-Carboxyphenylamino)-1-deoxy-D-ribulose 5-phosphate => Indoleglycerol phosphate. 1-(2-Carboxyphenylamino)-1-deoxy-D-ribulose 5-phosphate <=> Indoleglycerol phosphate + CO2 + H2O (R03508, EC 4.1.1.48). Catalysed by indole-3-glycerol phosphate synthase: trpC (OYT13_22390).
Step 5: Indoleglycerol phosphate => L-Tryptophan. L-Serine + Indoleglycerol phosphate <=> L-Tryptophan + D-Glyceraldehyde 3-phosphate + H2O (R02722, EC 4.2.1.20). Catalysed by tryptophan synthase alpha chain: trpA (OYT13_08750).

Reaction sequence 8
Step 1: 3-Phospho-D-glycerate <=> 3-Phosphonooxypyruvate. 3-Phospho-D-glycerate + NAD+ <=> 3-Phosphonooxypyruvate + NADH + H+ (R01513, EC 1.1.1.95). Catalysed by D-3-phosphoglycerate dehydrogenase / 2-oxoglutarate reductase: OYT13_15400.
Step 2: 3-Phosphonooxypyruvate <=> O-Phospho-L-serine. O-Phospho-L-serine + 2-Oxoglutarate <=> 3-Phosphonooxypyruvate + L-Glutamate (R04173, EC 2.6.1.52). Catalysed by phosphoserine aminotransferase: serC (OYT13_05565).
Step 3: O-Phospho-L-serine => L-Serine. O-Phospho-L-serine + H2O <=> L-Serine + Orthophosphate (R00582, EC 3.1.3.3). Catalysed by phosphoserine phosphatase: serB (OYT13_13445).

Reaction sequence 9
Step 1: Chorismate <=> Prephenate (R01715, EC 5.4.99.5). Catalysed by chorismate mutase / prephenate dehydratase: pheA (OYT13_05570).
Step 2: Prephenate => Phenylpyruvate. Prephenate <=> Phenylpyruvate + H2O + CO2 (R01373, EC 4.2.1.51). Catalysed by chorismate mutase / prephenate dehydratase: pheA.
Step 3: Phenylpyruvate => L-Phenylalanine. L-Phenylalanine + 2-Oxoglutarate <=> Phenylpyruvate + L-Glutamate (R00694, EC 2.6.1.9). Catalysed by histidinol-phosphate aminotransferase: hisC.

Reaction sequence 10
Step 1: Oxaloacetate + Acetyl-CoA => Citrate. Citrate + CoA <=> Acetyl-CoA + H2O + Oxaloacetate (R00351, EC 2.3.3.5). Catalysed by 2-methylcitrate synthase: prpC (OYT13_15245).
Step 2: Citrate => Isocitrate. Citrate <=> cis-Aconitate + H2O (R01325, EC 4.2.1.3). Catalysed by aconitate hydratase 2 / 2-methylisocitrate dehydratase: acnB (OYT13_00155); aconitate hydratase A / 2-methylisocitrate dehydratase: acnA (OYT13_07355), acnA (OYT13_08645). Then: Isocitrate <=> cis-Aconitate + H2O (R01900, EC 4.2.1.3). Catalysed by aconitate hydratase 2 / 2-methylisocitrate dehydratase: acnB; aconitate hydratase A / 2-methylisocitrate dehydratase: acnA. Alternatively: Citrate <=> Isocitrate (R01324, EC 4.2.1.3). Catalysed by aconitate hydratase 2 / 2-methylisocitrate dehydratase: acnB; aconitate hydratase A / 2-methylisocitrate dehydratase: acnA.
Step 3: Isocitrate => 2-Oxoglutarate. Isocitrate + NADP+ <=> Oxalosuccinate + NADPH + H+ (R01899, EC 1.1.1.42). Catalysed by isocitrate dehydrogenase: icd (OYT13_19485). Then: Oxalosuccinate <=> 2-Oxoglutarate + CO2 (R00268, EC 1.1.1.42). Catalysed by isocitrate dehydrogenase: icd. Alternatively: Isocitrate + NADP+ <=> 2-Oxoglutarate + CO2 + NADPH + H+ (R00267, EC 1.1.1.42). Catalysed by isocitrate dehydrogenase: icd.

Reaction sequence 11
Step 1: Carbamoyl phosphate + L-Ornithine => L-Citrulline. Carbamoyl phosphate + L-Ornithine <=> Orthophosphate + L-Citrulline (R01398, EC 2.1.3.3). Catalysed by ornithine carbamoyltransferase: argF (OYT13_19580).
Step 2: L-Citrulline + L-Aspartate => N-(L-Arginino)succinate. ATP + L-Citrulline + L-Aspartate <=> AMP + Diphosphate + N-(L-Arginino)succinate (R01954, EC 6.3.4.5). Catalysed by argininosuccinate synthase: argG (OYT13_01585).
Step 3: N-(L-Arginino)succinate => L-Arginine + Fumarate. N-(L-Arginino)succinate <=> Fumarate + L-Arginine (R01086, EC 4.3.2.1). Catalysed by argininosuccinate lyase: argH (OYT13_05880).

Reaction sequence 12 (genes listed for only part of it)
Step 1: L-Glutamate => L-Glutamyl 5-phosphate. ATP + L-Glutamate <=> ADP + L-Glutamyl 5-phosphate (R00239, EC 2.7.2.11). Catalysed by glutamate 5-kinase: proB (OYT13_22045).
Step 2: L-Glutamyl 5-phosphate => L-Glutamate 5-semialdehyde. Reaction R03313.
Step 3: L-Glutamate 5-semialdehyde => (S)-1-Pyrroline-5-carboxylate. L-Glutamate 5-semialdehyde <=> (S)-1-Pyrroline-5-carboxylate + H2O (R03314). Non-enzymatic.
Step 4: (S)-1-Pyrroline-5-carboxylate => L-Proline. L-Proline + NADP+ <=> (S)-1-Pyrroline-5-carboxylate + NADPH + H+ (R01251, EC 1.5.1.2). Catalysed by pyrroline-5-carboxylate reductase: proC (OYT13_19875).

Reaction sequence 13 (genes listed for only part of it)
Step 1: Phosphoenolpyruvate + D-Erythrose 4-phosphate => 2-Dehydro-3-deoxy-D-arabino-heptonate 7-phosphate. Phosphoenolpyruvate + D-Erythrose 4-phosphate + H2O <=> 2-Dehydro-3-deoxy-D-arabino-heptonate 7-phosphate + Orthophosphate (R01826, EC 2.5.1.54). Catalysed by 3-deoxy-7-phosphoheptulonate synthase: aroG (OYT13_19825).
Step 2: 2-Dehydro-3-deoxy-D-arabino-heptonate 7-phosphate => 3-Dehydroquinate. 2-Dehydro-3-deoxy-D-arabino-heptonate 7-phosphate <=> 3-Dehydroquinate + Orthophosphate (R03083, EC 4.2.3.4). Catalysed by 3-dehydroquinate synthase: aroB (OYT13_22985).
Step 3: 3-Dehydroquinate => 3-Dehydroshikimate. 3-Dehydroquinate <=> 3-Dehydroshikimate + H2O (R03084, EC 4.2.1.10). Catalysed by 3-dehydroquinate dehydratase II: aroQ (OYT13_21935), aroQ (OYT13_22620).
Step 4: 3-Dehydroshikimate => Shikimate. Shikimate + NADP+ <=> 3-Dehydroshikimate + NADPH + H+ (R02413, EC 1.1.1.25). Catalysed by shikimate dehydrogenase: aroE (OYT13_21900).
Step 5: Shikimate => Shikimate 3-phosphate. Reaction R02412.
Step 6: Shikimate 3-phosphate => 5-O-(1-Carboxyvinyl)-3-phosphoshikimate. Phosphoenolpyruvate + Shikimate 3-phosphate <=> Orthophosphate + 5-O-(1-Carboxyvinyl)-3-phosphoshikimate (R03460, EC 2.5.1.19). Catalysed by 3-phosphoshikimate 1-carboxyvinyltransferase: aroA (OYT13_05580).
Step 7: 5-O-(1-Carboxyvinyl)-3-phosphoshikimate => Chorismate. 5-O-(1-Carboxyvinyl)-3-phosphoshikimate <=> Chorismate + Orthophosphate (R01714, EC 4.2.3.5). Catalysed by chorismate synthase: aroC (OYT13_14315).

Further reactions
* L-Homocysteine => L-Methionine. 5-Methyltetrahydropteroyltri-L-glutamate + L-Homocysteine <=> Tetrahydropteroyltri-L-glutamate + L-Methionine (R04405, EC 2.1.1.14). Catalysed by 5-methyltetrahydropteroyltriglutamate--homocysteine methyltransferase: metE (OYT13_10785), metE (OYT13_16555).
* N-Acetyl-L-citrulline => L-Citrulline. N-Acetyl-L-citrulline + H2O <=> Acetate + L-Citrulline (R09107, EC 3.5.1.16). Catalysed by acetylornithine deacetylase: argE.
* L-Threonine => 2-Oxobutanoate. L-Threonine <=> 2-Oxobutanoate + Ammonia (R00996, EC 4.3.1.19). Catalysed by threonine dehydratase: OYT13_13425.
* L-Methionine => S-Adenosyl-L-methionine. Orthophosphate + Diphosphate + S-Adenosyl-L-methionine <=> ATP + L-Methionine + H2O (R00177, EC 2.5.1.6). Catalysed by S-adenosylmethionine synthetase: metK (OYT13_00935).
* O-Phospho-L-homoserine => L-Threonine. O-Phospho-L-homoserine + H2O <=> L-Threonine + Orthophosphate (R01466, EC 4.2.3.1). Catalysed by threonine synthase: OYT13_02355, thrC (OYT13_09925).
* D-Fructose 1,6-bisphosphate <=> D-Glyceraldehyde 3-phosphate. D-Fructose 1,6-bisphosphate <=> Glycerone phosphate + D-Glyceraldehyde 3-phosphate (R01068, EC 4.1.2.13). Catalysed by fructose-bisphosphate aldolase, class II: fba (OYT13_18075).
* (R)-2-Methylmalate => 2-Methylmaleate. (R)-2-Methylmalate <=> 2-Methylmaleate + H2O (R03896, EC 4.2.1.35). Catalysed by 3-isopropylmalate/(R)-2-methylmalate dehydratase small subunit: leuD (OYT13_08710), leuD (OYT13_19250).
* 2-Methylmaleate => D-erythro-3-Methylmalate. 2-Methylmaleate + H2O <=> D-erythro-3-Methylmalate (R03898, EC 4.2.1.35). Catalysed by 3-isopropylmalate/(R)-2-methylmalate dehydratase small subunit: leuD.
* D-erythro-3-Methylmalate => 2-Oxobutanoate. 2-Oxobutanoate + CO2 + NADH + H+ <=> D-erythro-3-Methylmalate + NAD+ (R00994, EC 1.1.1.85). Catalysed by 3-isopropylmalate dehydrogenase: leuB (OYT13_08715).
* 3-(4-Hydroxyphenyl)pyruvate => L-Tyrosine. L-Tyrosine + 2-Oxoglutarate <=> 3-(4-Hydroxyphenyl)pyruvate + L-Glutamate (R00734, EC 2.6.1.9). Catalysed by histidinol-phosphate aminotransferase: hisC.
* L-Arogenate => L-Phenylalanine. L-Arogenate <=> L-Phenylalanine + H2O + CO2 (R00691, EC 4.2.1.51). Catalysed by chorismate mutase / prephenate dehydratase: pheA.
* L-Serine => O-Acetyl-L-serine. L-Serine + Acetyl-CoA <=> O-Acetyl-L-serine + CoA (R00586, EC 2.3.1.30). Catalysed by serine O-acetyltransferase: OYT13_12220.
* alpha-Isopropylmalate => (2R,3S)-3-Isopropylmalate. (2R,3S)-3-Isopropylmalate <=> alpha-Isopropylmalate (R10170, EC 4.2.1.33). Catalysed by 3-isopropylmalate/(R)-2-methylmalate dehydratase small subunit: leuD.
* (2R,3S)-3-Isopropylmalate => 4-Methyl-2-oxopentanoate. (2R,3S)-3-Isopropylmalate + NAD+ <=> 4-Methyl-2-oxopentanoate + CO2 + NADH + H+ (R10052, EC 1.1.1.85). Catalysed by 3-isopropylmalate dehydrogenase: leuB.
* L-Glutamate => L-Glutamine. ATP + L-Glutamate + Ammonia <=> ADP + Orthophosphate + L-Glutamine (R00253, EC 6.3.1.2). Catalysed by glutamine synthetase: glnA (OYT13_09530).
* Glycine <=> L-Serine. 5,10-Methylenetetrahydrofolate + Glycine + H2O <=> Tetrahydrofolate + L-Serine (R00945, EC 2.1.2.1). Catalysed by glycine hydroxymethyltransferase: OYT13_17375.
* L-Serine => Pyruvate. L-Serine <=> Pyruvate + Ammonia (R00220, EC 4.3.1.19). Catalysed by threonine dehydratase: OYT13_13425.
* (S)-1-Pyrroline-5-carboxylate => L-Proline. L-Proline + NAD+ <=> (S)-1-Pyrroline-5-carboxylate + NADH + H+ (R01248, EC 1.5.1.2). Catalysed by pyrroline-5-carboxylate reductase: proC.
* L-Phenylalanine => L-Tyrosine. Tetrahydrobiopterin + L-Phenylalanine + Oxygen <=> Dihydrobiopterin + L-Tyrosine + H2O (R01795, EC 1.14.16.1). Catalysed by phenylalanine-4-hydroxylase: phhA (OYT13_24740).
* O-Acetyl-L-serine => S-Sulfo-L-cysteine. O-Acetyl-L-serine + Thiosulfate <=> S-Sulfo-L-cysteine + Acetate (R03132, EC 2.5.1.144). Catalysed by S-sulfo-L-cysteine synthase (O-acetyl-L-serine-dependent): cysM (OYT13_05670).
* L-Histidinol => L-Histidine. L-Histidinol + 2 NAD+ + H2O <=> L-Histidine + 2 NADH + 2 H+ (R01158, EC 1.1.1.23). Catalysed by histidinol dehydrogenase: hisD.

This pathway is Biosynthesis of amino acids - Pandoraea sp. XJJ-1.
KEGG pathway panx01230
Class: Pathway map

Modules complete in this genome
* Valine/isoleucine biosynthesis, pyruvate => valine / 2-oxobutanoate => isoleucine (M00019)
* Serine biosynthesis, glycerate-3P => serine (M00020)
* Tryptophan biosynthesis, chorismate => tryptophan (M00023)
* Phenylalanine biosynthesis, chorismate => phenylpyruvate => phenylalanine (M00024)
* Tyrosine biosynthesis, chorismate => HPP => tyrosine (M00025)
* Histidine biosynthesis, PRPP => histidine (M00026)
* Ornithine biosynthesis, glutamate => ornithine (M00028)
* Citrate cycle, first carbon oxidation, oxaloacetate => 2-oxoglutarate (M00010)
* Glycolysis, core module involving three-carbon compounds (M00002)
* Pentose phosphate pathway, non-oxidative phase, fructose-6P => ribose-5P (M00007)
* Proline biosynthesis, glutamate => proline (M00015)
* Lysine biosynthesis, succinyl-DAP pathway, aspartate => lysine (M00016)
* Isoleucine biosynthesis, threonine => 2-oxobutanoate => isoleucine (M00570)
* Leucine biosynthesis, 2-oxoisovalerate => 2-oxoisocaproate (M00432)
* Arginine biosynthesis, ornithine => arginine (M00844)
